N-glycan degradation in Salmonella enterica subsp enterica serovar Enteritidis str SARB17
Subsystem of AGORA2 Salmonella enterica subsp enterica serovar Enteritidis str SARB17, a genome-scale metabolic model of Salmonella enterica subsp enterica serovar Enteritidis str SARB17, version 2.01. It holds 6 reactions and 7 genes.

1. alpha-L-fucoside fucohydrolase (AFFH)
   alpha-L-Fucoside + H2O <-> L-fucose + alcohol  (cytosol)
   Genes: WP_000024767.1

2. CMP-N-acetylneuraminate:alpha-N-acetylneuraminyl-2,3-beta-D-galactoside alpha-2,8-N-acetylneuraminyltransferase (ANANBGANANT)
   CMP-N-acetyl-beta-neuraminate(2-) + alpha-N-acetylneuraminosyl-(2->3)-beta-D-galactosyl-(1->4)-beta-D-glucosylceramide(1-) <-> CMP + GD3 + H+  (cytosol)
   Genes: WP_000348074.1 or SEEERB17_RS36030

3. CMP-N-acetylneuraminate:alpha-N-acetylneuraminyl-2,3-beta-D-galactoside alpha-2,8-N-acetylneuraminyltransferase (ANANGAANT)
   alpha-N-Acetylneuraminyl-2,3-beta-D-galactosyl-R + CMP-N-acetyl-beta-neuraminate(2-) <-> alpha-N-Acetylneuraminyl-2,8-alpha-N-acetylneuraminyl-2,3-beta-D- galactosyl-R + CMP + H+  (cytosol)
   Genes: WP_000348074.1 or SEEERB17_RS36030

4. beta-L-galactose-1-phosphate phosphohydrolase (BGALPPH)
   D-galactopyranose 1-phosphate + H2O <-> L-Galactose + phosphate  (cytosol)
   Genes: WP_001727070.1

5. Dolichyl-beta-D-mannosyl-phosphate dolichylphosphohydrolase (DCLMPDOH)
   Dolichyl phosphate D-mannose, human liver homolog + 10 H2O <-> dolichyl phosphate(2-) + 10 H+ + 10 D-Mannose  (cytosol)
   Genes: WP_000595623.1

6. UDP-alpha-D-galactose:D-galactosyl-(1->4)-beta-D-glucosyl-R 3-beta-galactosyltransferase (GALGGT)
   D-Galactosyl-1,4-beta-D-glucosyl-R + UDP-D-galactose(2-) <-> D-Galactosyl-1,3-beta-D-galactosyl-1,4-beta-D-glucosyl-R + H+ + UDP  (cytosol)
   Genes: SEEERB17_RS34480 or WP_000741216.1